Transport, periplasmatic in Rhizobium leguminosarum bv phaseoli 4292 (part 2 of 2)
Subsystem of AGORA2 Rhizobium leguminosarum bv phaseoli 4292, a genome-scale metabolic model of Rhizobium leguminosarum bv phaseoli 4292, version 2.01. It holds 291 reactions.

145. Glycyl-L-methionine diffusion extracellular to periplasm
   Glycyl-L-methionine [extracellular space] <-> Glycyl-L-methionine [periplasm]

146. Glycyl-L-methionine transport via ABC system, periplasmatic
   ATP [cytosol] + Glycyl-L-methionine [periplasm] + Water [cytosol] -> ADP [cytosol] + Glycyl-L-methionine [cytosol] + proton [cytosol] + hydrogenphosphate [cytosol]

147. Glycylphenylalanine diffusion extracellular to periplasm
   Glycylphenylalanine [extracellular space] <-> Glycylphenylalanine [periplasm]

148. Glycyl-L-phenylalanine transport via ABC system, periplasmatic
   ATP [cytosol] + Glycylphenylalanine [periplasm] + Water [cytosol] -> ADP [cytosol] + Glycylphenylalanine [cytosol] + proton [cytosol] + hydrogenphosphate [cytosol]

149. Glycylproline diffusion extracellular to periplasm
   Glycylproline [extracellular space] <-> Glycylproline [periplasm]

150. Glycyl-L-proline transport via ABC system, periplasmatic
   ATP [cytosol] + Glycylproline [periplasm] + Water [cytosol] -> ADP [cytosol] + Glycylproline [cytosol] + proton [cytosol] + hydrogenphosphate [cytosol]

151. Glycyl-L-tyrosine diffusion extracellular to periplasm
   Glycyl-L-tyrosine [extracellular space] <-> Glycyl-L-tyrosine [periplasm]

152. Glycyl-L-tyrosine transport via ABC system, periplasmatic
   ATP [cytosol] + Glycyl-L-tyrosine [periplasm] + Water [cytosol] -> ADP [cytosol] + Glycyl-L-tyrosine [cytosol] + proton [cytosol] + hydrogenphosphate [cytosol]

153. Water diffusion extracellular to periplasm
   Water [extracellular space] <-> Water [periplasm]

154. H2O Transport via Diffusion, periplasmatic
   Water [periplasm] <-> Water [cytosol]

155. Hydrogen sulfide diffusion extracellular to periplasm
   Hydrogen sulfide [extracellular space] <-> Hydrogen sulfide [periplasm]

156. h2s transport (diffusion), periplasmatic
   Hydrogen sulfide [periplasm] <-> Hydrogen sulfide [cytosol]

157. hexanesulfonate diffusion extracellular to periplasm
   hexanesulfonate [extracellular space] <-> hexanesulfonate [periplasm]

158. hexanesulfonate transport via ABC system, periplasmatic
   ATP [cytosol] + Water [cytosol] + hexanesulfonate [periplasm] -> ADP [cytosol] + proton [cytosol] + hexanesulfonate [cytosol] + hydrogenphosphate [cytosol]

159. Mercury (Hg+2) ABC transporter, periplasmatic
   ATP [cytosol] + Water [cytosol] + Hg2+ [cytosol] -> ADP [cytosol] + proton [cytosol] + Hg2+ [periplasm] + hydrogenphosphate [cytosol]

160. Hg2+ diffusion extracellular to periplasm
   Hg2+ [extracellular space] <-> Hg2+ [periplasm]

161. L-histidine diffusion extracellular to periplasm
   L-histidine [extracellular space] <-> L-histidine [periplasm]

162. L-histidine transport via ABC system, periplasmatic, EC 3.6.3.21
   ATP [cytosol] + Water [cytosol] + L-histidine [periplasm] -> ADP [cytosol] + proton [cytosol] + L-histidine [cytosol] + hydrogenphosphate [cytosol]

163. proton diffusion extracellular to periplasm
   proton [extracellular space] <-> proton [periplasm]

164. L-isoleucine diffusion extracellular to periplasm
   L-isoleucine [extracellular space] <-> L-isoleucine [periplasm]

165. L-isoleucine transport via ABC system, periplasmatic
   ATP [cytosol] + Water [cytosol] + L-isoleucine [periplasm] -> ADP [cytosol] + proton [cytosol] + L-isoleucine [cytosol] + hydrogenphosphate [cytosol]

166. L-isoleucine reversible transport via proton symport, periplasmatic
   proton [periplasm] + L-isoleucine [periplasm] <-> proton [cytosol] + L-isoleucine [cytosol]

167. Isethionic acid diffusion extracellular to periplasm
   Isethionic acid [extracellular space] <-> Isethionic acid [periplasm]

168. isethionate transport via ABC system, periplasmatic
   ATP [cytosol] + Water [cytosol] + Isethionic acid [periplasm] -> ADP [cytosol] + proton [cytosol] + Isethionic acid [cytosol] + hydrogenphosphate [cytosol]

169. potassium diffusion extracellular to periplasm
   potassium [extracellular space] <-> potassium [periplasm]

170. Lactulose diffusion extracellular to periplasm
   Lactulose [extracellular space] <-> Lactulose [periplasm]

171. Lactulose transport via proton symport, periplasmatic
   proton [periplasm] + Lactulose [periplasm] <-> proton [cytosol] + Lactulose [cytosol]

172. Lactose diffusion extracellular to periplasm
   Lactose [extracellular space] <-> Lactose [periplasm]

173. lactose transport via ABC system (import), periplasmatic
   ATP [cytosol] + Water [cytosol] + Lactose [periplasm] -> ADP [cytosol] + proton [cytosol] + Lactose [cytosol] + hydrogenphosphate [cytosol]

174. L-cysteate(1-) diffusion extracellular to periplasm
   L-cysteate(1-) [extracellular space] <-> L-cysteate(1-) [periplasm]

175. L-cysteate transport via ABC system, periplasmatic
   L-cysteate(1-) [periplasm] + ATP [cytosol] + Water [cytosol] -> L-cysteate(1-) [cytosol] + ADP [cytosol] + proton [cytosol] + hydrogenphosphate [cytosol]

176. L-leucine diffusion extracellular to periplasm
   L-leucine [extracellular space] <-> L-leucine [periplasm]

177. L-leucine transport via ABC system, periplasmatic
   ATP [cytosol] + Water [cytosol] + L-leucine [periplasm] -> ADP [cytosol] + proton [cytosol] + L-leucine [cytosol] + hydrogenphosphate [cytosol]

178. L-leucine reversible transport via proton symport, periplasmatic
   proton [periplasm] + L-leucine [periplasm] <-> proton [cytosol] + L-leucine [cytosol]

179. Maltohexaose diffusion extracellular to periplasm
   Maltohexaose [extracellular space] <-> Maltohexaose [periplasm]

180. maltohexaose transport via ABC system, periplasmatic
   ATP [cytosol] + Water [cytosol] + Maltohexaose [periplasm] -> ADP [cytosol] + proton [cytosol] + Maltohexaose [cytosol] + hydrogenphosphate [cytosol]

181. maltotriose diffusion extracellular to periplasm
   maltotriose [extracellular space] <-> maltotriose [periplasm]

182. Maltotriose transport via ABC system, periplasmatic, EC 3.6.3
   ATP [cytosol] + Water [cytosol] + maltotriose [periplasm] -> ADP [cytosol] + proton [cytosol] + maltotriose [cytosol] + hydrogenphosphate [cytosol]

183. Maltose diffusion extracellular to periplasm
   Maltose [extracellular space] <-> Maltose [periplasm]

184. maltose transport via ABC system, periplasmatic, EC 3.6.3.19
   ATP [cytosol] + Water [cytosol] + Maltose [periplasm] -> ADP [cytosol] + proton [cytosol] + Maltose [cytosol] + hydrogenphosphate [cytosol]

185. maltose transport via PEP:Pyr PTS, periplasmatic
   Maltose [periplasm] + Phosphoenolpyruvate [cytosol] -> Maltose 6-phosphate [cytosol] + Pyruvate [cytosol]

186. (S)-malate(2-) diffusion extracellular to periplasm
   L-malate [extracellular space] <-> L-malate [periplasm]

187. L-malate reversible transport via proton symport, periplasmatic
   proton [periplasm] + L-malate [periplasm] <-> proton [cytosol] + L-malate [cytosol]

188. D-Mannose diffusion extracellular to periplasm
   D-Mannose [extracellular space] <-> D-Mannose [periplasm]

189. D-mannose transport via PEP:Pyr PTS, periplasmatic
   D-Mannose [periplasm] + Phosphoenolpyruvate [cytosol] -> D-Mannose 6-phosphate [cytosol] + Pyruvate [cytosol]

190. L-methionyl-L-alanine diffusion extracellular to periplasm
   L-methionyl-L-alanine [extracellular space] <-> L-methionyl-L-alanine [periplasm]

191. L-methionyl-L-alanine transport via ABC system, periplasmatic
   ATP [cytosol] + Water [cytosol] + L-methionyl-L-alanine [periplasm] -> ADP [cytosol] + proton [cytosol] + L-methionyl-L-alanine [cytosol] + hydrogenphosphate [cytosol]

192. L-methionine-R-sulfoxide diffusion extracellular to periplasm
   L-methionine-R-sulfoxide [extracellular space] <-> L-methionine-R-sulfoxide [periplasm]

193. L-methionine R-oxide transport via ABC system, periplasmatic
   ATP [cytosol] + Water [cytosol] + L-methionine-R-sulfoxide [periplasm] -> ADP [cytosol] + proton [cytosol] + L-methionine-R-sulfoxide [cytosol] + hydrogenphosphate [cytosol]

194. L-Methionine Sulfoxide diffusion extracellular to periplasm
   L-Methionine Sulfoxide [extracellular space] <-> L-Methionine Sulfoxide [periplasm]

195. L-methionine S-oxide transport via ABC system, periplasmatic
   ATP [cytosol] + Water [cytosol] + L-Methionine Sulfoxide [periplasm] -> ADP [cytosol] + proton [cytosol] + L-Methionine Sulfoxide [cytosol] + hydrogenphosphate [cytosol]

196. D-Methionine diffusion extracellular to periplasm
   D-Methionine [extracellular space] <-> D-Methionine [periplasm]

197. D-methionine transport via ABC system, periplasmatic
   ATP [cytosol] + Water [cytosol] + D-Methionine [periplasm] -> ADP [cytosol] + proton [cytosol] + D-Methionine [cytosol] + hydrogenphosphate [cytosol]

198. L-methionine diffusion extracellular to periplasm
   L-methionine [extracellular space] <-> L-methionine [periplasm]

199. L-methionine transport via ABC system, periplasmatic
   ATP [cytosol] + Water [cytosol] + L-methionine [periplasm] -> ADP [cytosol] + proton [cytosol] + L-methionine [cytosol] + hydrogenphosphate [cytosol]

200. magnesium diffusion extracellular to periplasm
   magnesium [extracellular space] <-> magnesium [periplasm]

201. magnesium transport via ABC system, periplasmatic
   ATP [cytosol] + Water [cytosol] + magnesium [periplasm] -> ADP [cytosol] + proton [cytosol] + magnesium [cytosol] + hydrogenphosphate [cytosol]

202. magnesium transport in/out via permease (no H+), periplasmatic
   magnesium [cytosol] <-> magnesium [periplasm]

203. Mn2+ diffusion extracellular to periplasm
   Mn2+ [extracellular space] <-> Mn2+ [periplasm]

204. manganese transport in via proton symport, periplasmatic
   proton [periplasm] + Mn2+ [periplasm] -> proton [cytosol] + Mn2+ [cytosol]

205. D-Mannitol diffusion extracellular to periplasm
   D-Mannitol [extracellular space] <-> D-Mannitol [periplasm]

206. mannitol transport via PEP:Pyr PTS, periplasmatic
   D-Mannitol [periplasm] + Phosphoenolpyruvate [cytosol] -> D-Mannitol 1-phosphate [cytosol] + Pyruvate [cytosol]

207. 3-(n-Morpholino)Propanesulfonic Acid diffusion extracellular to periplasm
   3-(n-Morpholino)Propanesulfonic Acid [extracellular space] <-> 3-(n-Morpholino)Propanesulfonic Acid [periplasm]

208. MOPS transport via ABC system, periplasmatic
   ATP [cytosol] + Water [cytosol] + 3-(n-Morpholino)Propanesulfonic Acid [periplasm] -> ADP [cytosol] + proton [cytosol] + 3-(n-Morpholino)Propanesulfonic Acid [cytosol] + hydrogenphosphate [cytosol]

209. Menaquinone 7 diffusion extracellular to periplasm
   Menaquinone 7 [extracellular space] <-> Menaquinone 7 [periplasm]

210. Menaquinone secretion (menaquinone 7), periplasmatic
   Menaquinone 7 [periplasm] -> Menaquinone 7 [cytosol]

211. methanesulfonate diffusion extracellular to periplasm
   methanesulfonate [extracellular space] <-> methanesulfonate [periplasm]

212. methanesulfonate transport via ABC system (periplasm), periplasmatic
   ATP [cytosol] + Water [cytosol] + methanesulfonate [periplasm] -> ADP [cytosol] + proton [cytosol] + methanesulfonate [cytosol] + hydrogenphosphate [cytosol]

213. Sodium diffusion extracellular to periplasm
   Sodium [extracellular space] <-> Sodium [periplasm]

214. Sodium Proton Antiporter (H:Na Is 1:1), periplasmatic
   proton [periplasm] + Sodium [cytosol] <-> proton [cytosol] + Sodium [periplasm]

215. Transport of Ammonium ion, periplasmatic
   Ammonium [periplasm] <-> Ammonium [cytosol]

216. Ammonium diffusion extracellular to periplasm
   Ammonium [extracellular space] <-> Ammonium [periplasm]

217. Nitrite diffusion extracellular to periplasm
   Nitrite [extracellular space] <-> Nitrite [periplasm]

218. nitrite transport in via proton symport, reversible, periplasmatic
   proton [periplasm] + Nitrite [periplasm] <-> proton [cytosol] + Nitrite [cytosol]

219. Nitrate diffusion extracellular to periplasm
   Nitrate [extracellular space] <-> Nitrate [periplasm]

220. nitrate transport via ABC system, periplasmatic, EC 3.6.3.26
   ATP [cytosol] + Water [cytosol] + Nitrate [periplasm] -> ADP [cytosol] + proton [cytosol] + Nitrate [cytosol] + hydrogenphosphate [cytosol]

221. nitrate transport in via proton symport, periplasmatic
   proton [periplasm] + Nitrate [periplasm] -> proton [cytosol] + Nitrate [cytosol]

222. O2 transport in via diffusion, periplasmatic
   O2 [periplasm] -> O2 [cytosol]

223. O2 diffusion extracellular to periplasm
   O2 [extracellular space] <-> O2 [periplasm]

224. Oxalate secretion by diffusion, periplasmatic
   oxalate(2-) [cytosol] -> oxalate(2-) [periplasm]

225. oxalate(2-) diffusion extracellular to periplasm
   oxalate(2-) [extracellular space] <-> oxalate(2-) [periplasm]

226. Lead diffusion extracellular to periplasm
   Lead [extracellular space] <-> Lead [periplasm]

227. Lead (Pb+2) ABC transporter, periplasmatic
   ATP [cytosol] + Water [cytosol] + Lead [cytosol] -> ADP [cytosol] + proton [cytosol] + Lead [periplasm] + hydrogenphosphate [cytosol]

228. Protoheme diffusion extracellular to periplasm
   Protoheme [extracellular space] <-> Protoheme [periplasm]

229. Heme transport via ABC system, periplasmatic
   ATP [cytosol] + Water [cytosol] + Protoheme [periplasm] -> ADP [cytosol] + proton [cytosol] + Protoheme [cytosol] + hydrogenphosphate [cytosol]

230. L-phenylalanine diffusion extracellular to periplasm
   L-phenylalanine [extracellular space] <-> L-phenylalanine [periplasm]

231. L-phenylalanine reversible transport via proton symport, periplasmatic
   proton [periplasm] + L-phenylalanine [periplasm] <-> proton [cytosol] + L-phenylalanine [cytosol]

232. keto-phenylpyruvate diffusion extracellular to periplasm
   keto-phenylpyruvate [extracellular space] <-> keto-phenylpyruvate [periplasm]

233. Phenylpyruvate transport in via proton symport reversible, periplasmatic
   proton [periplasm] + keto-phenylpyruvate [periplasm] <-> proton [cytosol] + keto-phenylpyruvate [cytosol]

234. phosphate transport via ABC system, periplasmatic
   ATP [cytosol] + Water [cytosol] + hydrogenphosphate [periplasm] -> ADP [cytosol] + proton [cytosol] + 2 hydrogenphosphate [cytosol]

235. PIt6b irreversible, periplasmatic
   proton [periplasm] + hydrogenphosphate [periplasm] -> proton [cytosol] + hydrogenphosphate [cytosol]

236. PIt7ir, periplasmatic
   3 Sodium [periplasm] + hydrogenphosphate [periplasm] -> 3 Sodium [cytosol] + hydrogenphosphate [cytosol]

237. hydrogenphosphate diffusion extracellular to periplasm
   hydrogenphosphate [extracellular space] <-> hydrogenphosphate [periplasm]

238. Propionate transport via proton symport reversible, periplasmatic
   proton [cytosol] + Propionate [cytosol] <-> proton [periplasm] + Propionate [periplasm]

239. propionate diffusion extracellular to periplasm
   Propionate [extracellular space] <-> Propionate [periplasm]

240. Diphosphate exporter, periplasmatic
   Diphosphate [cytosol] -> Diphosphate [periplasm]

241. Diphosphate diffusion extracellular to periplasm
   Diphosphate [extracellular space] <-> Diphosphate [periplasm]

242. Phenylpropanoate diffusion extracellular to periplasm
   Phenylpropanoate [extracellular space] <-> Phenylpropanoate [periplasm]

243. 3-phenylpropionate transport via proton symport, reversible, periplasmatic
   proton [periplasm] + Phenylpropanoate [periplasm] <-> proton [cytosol] + Phenylpropanoate [cytosol]

244. L-proline diffusion extracellular to periplasm
   L-proline [extracellular space] <-> L-proline [periplasm]

245. Transport of Proline via Pat4, periplasmatic
   L-proline [periplasm] <-> L-proline [cytosol]

246. L-proline transport via ABC system, periplasmatic
   ATP [cytosol] + Water [cytosol] + L-proline [periplasm] -> ADP [cytosol] + proton [cytosol] + hydrogenphosphate [cytosol] + L-proline [cytosol]

247. L proline transport in via proton symport, periplasmatic
   proton [periplasm] + L-proline [periplasm] -> proton [cytosol] + L-proline [cytosol]

248. Putrescine diffusion extracellular to periplasm
   Putrescine [extracellular space] <-> Putrescine [periplasm]

249. Putrescine-ABC transport, periplasmatic, EC 3.6.3.31
   ATP [cytosol] + Water [cytosol] + Putrescine [periplasm] -> ADP [cytosol] + proton [cytosol] + hydrogenphosphate [cytosol] + Putrescine [cytosol]

250. D-ribose diffusion extracellular to periplasm
   D-ribose [extracellular space] <-> D-ribose [periplasm]

251. D-ribose transport via ABC system, periplasmatic, EC 3.6.3.17
   ATP [cytosol] + Water [cytosol] + D-ribose [periplasm] -> ADP [cytosol] + proton [cytosol] + hydrogenphosphate [cytosol] + D-ribose [cytosol]

252. D-ribose transport out via ABC system, periplasmatic
   ATP [cytosol] + Water [cytosol] + D-ribose [cytosol] -> ADP [cytosol] + proton [cytosol] + hydrogenphosphate [cytosol] + D-ribose [periplasm]

253. Salicin diffusion extracellular to periplasm
   Salicin [extracellular space] <-> Salicin [periplasm]

254. salicin transport via PEP:Pyr PTS, periplasmatic
   Phosphoenolpyruvate [cytosol] + Salicin [periplasm] -> Pyruvate [cytosol] + Salicin 6-phosphate [cytosol]

255. D-glucitol diffusion extracellular to periplasm
   D-glucitol [extracellular space] <-> D-glucitol [periplasm]

256. D sorbitol transport via PEPPyr PTS, periplasmatic
   Phosphoenolpyruvate [cytosol] + D-glucitol [periplasm] -> Pyruvate [cytosol] + D-Sorbitol 6-phosphate [cytosol]

257. L-serine diffusion extracellular to periplasm
   L-serine [extracellular space] <-> L-serine [periplasm]

258. L-serine reversible transport via proton symport, periplasmatic
   proton [periplasm] + L-serine [periplasm] <-> proton [cytosol] + L-serine [cytosol]

259. sulfate diffusion extracellular to periplasm
   sulfate [extracellular space] <-> sulfate [periplasm]

260. sulfate transport in via proton symport, periplasmatic
   proton [periplasm] + sulfate [periplasm] <-> proton [cytosol] + sulfate [cytosol]

261. sulfate transport via ABC system, periplasmatic, EC 3.6.3.25
   ATP [cytosol] + Water [cytosol] + sulfate [periplasm] -> ADP [cytosol] + proton [cytosol] + hydrogenphosphate [cytosol] + sulfate [cytosol]

262. Spermidine diffusion extracellular to periplasm
   Spermidine [extracellular space] <-> Spermidine [periplasm]

263. spermidine transport via ABC system, periplasmatic, EC 3.6.3.31
   ATP [cytosol] + Water [cytosol] + Spermidine [periplasm] -> ADP [cytosol] + proton [cytosol] + hydrogenphosphate [cytosol] + Spermidine [cytosol]

264. Stachyose diffusion extracellular to periplasm
   Stachyose [extracellular space] <-> Stachyose [periplasm]

265. stachyose transport via ABC system (import), periplasmatic
   ATP [cytosol] + Water [cytosol] + Stachyose [periplasm] -> ADP [cytosol] + proton [cytosol] + hydrogenphosphate [cytosol] + Stachyose [cytosol]

266. Succinate diffusion extracellular to periplasm
   Succinate [extracellular space] <-> Succinate [periplasm]

267. succinate transport via proton symport, periplasmatic
   proton [periplasm] + Succinate [periplasm] <-> proton [cytosol] + Succinate [cytosol]

268. Sucrose diffusion extracellular to periplasm
   Sucrose [extracellular space] <-> Sucrose [periplasm]

269. sucrose transport via PEP:Pyr PTS, periplasmatic
   Phosphoenolpyruvate [cytosol] + Sucrose [periplasm] -> Pyruvate [cytosol] + Sucrose 6-phosphate [cytosol]

270. sulfoacetate diffusion extracellular to periplasm
   sulfoacetate [extracellular space] <-> sulfoacetate [periplasm]

271. sulfoacetate transport via ABC system, periplasmatic
   ATP [cytosol] + Water [cytosol] + sulfoacetate [periplasm] -> ADP [cytosol] + proton [cytosol] + hydrogenphosphate [cytosol] + sulfoacetate [cytosol]

272. Taurine diffusion extracellular to periplasm
   Taurine [extracellular space] <-> Taurine [periplasm]

273. taurine transport via ABC system, periplasmatic, EC 3.6.3.36
   ATP [cytosol] + Water [cytosol] + Taurine [periplasm] -> ADP [cytosol] + proton [cytosol] + hydrogenphosphate [cytosol] + Taurine [cytosol]

274. Thiamin diffusion extracellular to periplasm
   Thiamin [extracellular space] <-> Thiamin [periplasm]

275. thiamine transport via ABC system, periplasmatic
   ATP [cytosol] + Water [cytosol] + Thiamin [periplasm] -> ADP [cytosol] + proton [cytosol] + hydrogenphosphate [cytosol] + Thiamin [cytosol]

276. Thiamine Transport in via Proton Antiport, periplasmatic
   proton [cytosol] + Thiamin [periplasm] <-> proton [periplasm] + Thiamin [cytosol]

277. L-threonine diffusion extracellular to periplasm
   L-threonine [extracellular space] <-> L-threonine [periplasm]

278. L-threonine reversible transport via proton symport, periplasmatic
   proton [periplasm] + L-threonine [periplasm] <-> proton [cytosol] + L-threonine [cytosol]

279. Trehalose diffusion extracellular to periplasm
   Trehalose [extracellular space] <-> Trehalose [periplasm]

280. trehalose transport via PEP:Pyr PTS, periplasmatic, EC 2.7.1.69
   Phosphoenolpyruvate [cytosol] + Trehalose [periplasm] -> Pyruvate [cytosol] + alpha,alpha-Trehalose 6-phosphate [cytosol]

281. thiosulfate(2-) diffusion extracellular to periplasm
   thiosulfate(2-) [extracellular space] <-> thiosulfate(2-) [periplasm]

282. thiosulfate transport via ABC system, periplasmatic, EC 3.6.3.25
   ATP [cytosol] + Water [cytosol] + thiosulfate(2-) [periplasm] -> ADP [cytosol] + proton [cytosol] + hydrogenphosphate [cytosol] + thiosulfate(2-) [cytosol]

283. L-tyrosine diffusion extracellular to periplasm
   L-tyrosine [extracellular space] <-> L-tyrosine [periplasm]

284. L-tyrosine reversible transport via proton symport, periplasmatic
   proton [periplasm] + L-tyrosine [periplasm] <-> proton [cytosol] + L-tyrosine [cytosol]

285. uracil diffusion extracellular to periplasm
   uracil [extracellular space] <-> uracil [periplasm]

286. uracil transport in via proton symport reversible, periplasmatic
   proton [periplasm] + uracil [periplasm] <-> proton [cytosol] + uracil [cytosol]

287. L-valine diffusion extracellular to periplasm
   L-valine [extracellular space] <-> L-valine [periplasm]

288. L-valine transport via ABC system, periplasmatic
   ATP [cytosol] + Water [cytosol] + L-valine [periplasm] -> ADP [cytosol] + proton [cytosol] + hydrogenphosphate [cytosol] + L-valine [cytosol]

289. L-valine reversible transport via proton symport, periplasmatic
   proton [periplasm] + L-valine [periplasm] <-> proton [cytosol] + L-valine [cytosol]

290. aldehydo-D-xylose diffusion extracellular to periplasm
   aldehydo-D-xylose [extracellular space] <-> aldehydo-D-xylose [periplasm]

291. D-xylose transport via ABC system, periplasmatic
   ATP [cytosol] + Water [cytosol] + aldehydo-D-xylose [periplasm] -> ADP [cytosol] + proton [cytosol] + hydrogenphosphate [cytosol] + aldehydo-D-xylose [cytosol]